One subsystem of AGORA2 Mycobacterium avium subsp avium ATCC 25291, a genome-scale metabolic model of Mycobacterium avium subsp avium ATCC 25291, version 2.01: 12 reactions and 12 genes.
Reactions are grouped by the subsystem they have in other AGORA2 strains.

reaction | equation | compartment | EC | gene rule | PMID
GDP-D-Mannose Dehydratase | GDP-alpha-D-mannose(2-) → GDP-4-dehydro-6-deoxy-alpha-D-mannose(2-) + Water | cytoplasm | 4.2.1.47 | g.2261.peg.1832 | -
GDP-L-Fucose Synthase | GDP-4-dehydro-6-deoxy-alpha-D-mannose(2-) + proton + Nicotinamide adenine dinucleotide phosphate - reduced → GDP-L-fucose(2-) + Nicotinamide adenine dinucleotide phosphate | cytoplasm | 1.1.1.271 | g.2261.peg.1885 | -
D-mannitol dehydrogenase | D-Mannitol + Nicotinamide adenine dinucleotide ⇌ D-Fructose + proton + Nicotinamide adenine dinucleotide - reduced | cytoplasm | 1.1.1.67, 1.1.1.11 | g.2261.peg.3869 or g.2261.peg.4410 | -
Hexokinase (D-Fructose:ATP) | ATP + D-Fructose → ADP + D-Fructose 6-phosphate + proton | cytoplasm | 2.7.1.1, 2.7.1.4 | g.2261.peg.4281 | -
D-Fructose-6-phosphate D-erythrose-4-phosphate-lyase | D-Fructose 6-phosphate + hydrogenphosphate → Acetyl phosphate + D-Erythrose 4-phosphate + Water | cytoplasm | 4.1.2.22 | g.2261.peg.1364 | -
Mannose-6-Phosphate Isomerase | D-Mannose 6-phosphate ⇌ D-Fructose 6-phosphate | cytoplasm | 5.3.1.8 | g.2261.peg.2239 | -
Ketohexokinase | ATP + D-Fructose → ADP + D-Fructose 1-phosphate + proton | cytoplasm | 2.7.1.3 | g.2261.peg.131 | -
xylose isomerase | D-glucose ⇌ D-Fructose | cytoplasm | 5.3.1.5 | g.2261.peg.4497 | -
Phosphomannomutase | D-Mannose 1-phosphate ⇌ D-Mannose 6-phosphate | cytoplasm | 5.4.2.8 | g.2261.peg.2793 | -
Rhamnulose-1-phosphate aldolase | L-Rhamnulose 1-phosphate ⇌ Dihydroxyacetone phosphate + (S)-lactaldehyde | cytoplasm | 4.1.2.19 | g.2261.peg.1364 | -
D-Sorbitol Dehydrogenase (D-Fructose Producing) | Nicotinamide adenine dinucleotide + D-glucitol → D-Fructose + proton + Nicotinamide adenine dinucleotide - reduced | cytoplasm | 1.1.1.14, 1.1.1.15 | g.2261.peg.2911 | -
Triokinase | ATP + D-Glyceraldehyde → ADP + Glyceraldehyde 3-phosphate + proton | cytoplasm | 2.7.1.28 | g.2261.peg.1430 | -

Genes: g.2261.peg.1364, g.2261.peg.1885, g.2261.peg.1832, g.2261.peg.4281, g.2261.peg.131, g.2261.peg.2239, g.2261.peg.3869, g.2261.peg.4410, g.2261.peg.2793, g.2261.peg.2911, g.2261.peg.1430, g.2261.peg.4497

Subsystem: Fructose and mannose metabolism